Metabolic pathways - Klebsiella pneumoniae subsp. pneumoniae KPR0928 (part 11 of 11)
KEGG pathway kpq01100
Organism: Klebsiella pneumoniae subsp. pneumoniae KPR0928 (Prokaryotes > Bacteria > Enterobacteria > Klebsiella)
Genes are placed on KEGG's reference pathway by orthology. The organism may not use every step.

Further reactions:
* MurAc(oyl-L-Ala-D-gamma-Glu-L-Lys-D-Ala-D-Ala)-diphospho-undecaprenol <=> Undecaprenyl-diphospho-N-acetylmuramoyl-(N-acetylglucosamine)-L-alanyl-gamma-D-glutamyl-L-lysyl-D-alanyl-D-alanine. MurAc(oyl-L-Ala-D-gamma-Glu-L-Lys-D-Ala-D-Ala)-diphospho-undecaprenol + UDP-N-acetyl-alpha-D-glucosamine <=> Undecaprenyl-diphospho-N-acetylmuramoyl-(N-acetylglucosamine)-L-alanyl-gamma-D-glutamyl-L-lysyl-D-alanyl-D-alanine + UDP (R05662, EC 2.4.1.227). Catalysed by UDP-N-acetylglucosamine--N-acetylmuramyl-(pentapeptide) pyrophosphoryl-undecaprenol N-acetylglucosamine transferase: murG.
* XTP <=> Xanthosine 5'-phosphate. XTP + H2O <=> Xanthosine 5'-phosphate + Diphosphate (R02720, EC 3.6.1.66). Catalysed by XTP/dITP diphosphohydrolase: KPR0928_21710.
* L-Sorbose <=> Sorbose 1-phosphate. Protein N(pi)-phospho-L-histidine + L-Sorbose <=> Protein histidine + Sorbose 1-phosphate (R04076, EC 2.7.1.206). Catalysed by sorbose PTS system EIIA component: KPR0928_01315; sorbose PTS system EIIB component: KPR0928_01310; sorbose PTS system EIIC component: KPR0928_01305; sorbose PTS system EIID component: KPR0928_01300.
* Pantetheine <=> Pantetheine 4'-phosphate. ATP + Pantetheine <=> ADP + Pantetheine 4'-phosphate (R02971, EC 2.7.1.33). Catalysed by type I pantothenate kinase: KPR0928_01050.
* 3-Mercaptolactate <=> Mercaptopyruvate. 3-Mercaptolactate + NAD+ <=> Mercaptopyruvate + NADH + H+ (R03104, EC 1.1.1.27). Catalysed by L-lactate dehydrogenase: ldh.
* UDP-N-acetylmuramoyl-L-alanine <=> UDP-N-acetylmuramate. ATP + UDP-N-acetylmuramate + L-Alanine <=> ADP + Orthophosphate + UDP-N-acetylmuramoyl-L-alanine (R03193, EC 6.3.2.8). Catalysed by UDP-N-acetylmuramate--alanine ligase: KPR0928_04110.
* O-Acetyl-L-homoserine <=> L-Cystathionine. O-Acetyl-L-homoserine + L-Cysteine <=> L-Cystathionine + Acetate (R03217, EC 2.5.1.48). Catalysed by cystathionine gamma-synthase: KPR0928_00440.
* 3-Hydroxyphenylacetate <=> 3,4-Dihydroxyphenylacetate. 3-Hydroxyphenylacetate + Oxygen + NADH + H+ <=> 3,4-Dihydroxyphenylacetate + NAD+ + H2O (R03299, EC 1.14.14.9). Catalysed by 4-hydroxyphenylacetate 3-monooxygenase: KPR0928_03215; flavin reductase (NADH): hpaC.
* 2-Carboxy-2,5-dihydro-5-oxofuran-2-acetate <=> 3-Carboxy-cis,cis-muconate (R03307, EC 5.5.1.2). Catalysed by 3-carboxy-cis,cis-muconate cycloisomerase: KPR0928_12240.
* 3-Carboxy-cis,cis-muconate <=> 3,4-Dihydroxybenzoate. 3,4-Dihydroxybenzoate + Oxygen <=> 3-Carboxy-cis,cis-muconate (R01631, EC 1.13.11.3). Catalysed by protocatechuate 3,4-dioxygenase, alpha subunit: KPR0928_14440; protocatechuate 3,4-dioxygenase, beta subunit: KPR0928_14435.
* (R)-3-(4-Hydroxyphenyl)lactate <=> 3-(4-Hydroxyphenyl)pyruvate. (R)-3-(4-Hydroxyphenyl)lactate + NAD+ <=> 3-(4-Hydroxyphenyl)pyruvate + NADH + H+ (R03337, EC 1.1.1.237). Catalysed by hydroxycarboxylate dehydrogenase B: KPR0928_15135.
* (R)-3-(4-Hydroxyphenyl)lactate <=> 3-(4-Hydroxyphenyl)pyruvate. (R)-3-(4-Hydroxyphenyl)lactate + NADP+ <=> 3-(4-Hydroxyphenyl)pyruvate + NADPH + H+ (R03339, EC 1.1.1.237). Catalysed by hydroxycarboxylate dehydrogenase B: KPR0928_15135.
* 3-(2,3-Dihydroxyphenyl)propanoate <=> 2-Hydroxy-6-oxonona-2,4-diene-1,9-dioate. 3-(2,3-Dihydroxyphenyl)propanoate + Oxygen <=> 2-Hydroxy-6-oxonona-2,4-diene-1,9-dioate (R04376, EC 1.13.11.16). Catalysed by 2,3-dihydroxyphenylpropionate 1,2-dioxygenase: mhpB.
* 2-Carboxy-2,5-dihydro-5-oxofuran-2-acetate <=> 2-Oxo-2,3-dihydrofuran-5-acetate. 2-Carboxy-2,5-dihydro-5-oxofuran-2-acetate <=> 2-Oxo-2,3-dihydrofuran-5-acetate + CO2 (R03470, EC 4.1.1.44). Catalysed by 4-carboxymuconolactone decarboxylase: KPR0928_00460, KPR0928_12250, KPR0928_12860, KPR0928_21325.
* 2',3'-Cyclic AMP <=> 3'-AMP. 2',3'-Cyclic AMP + H2O <=> 3'-AMP (R03537, EC 3.1.4.16). Catalysed by 2',3'-cyclic-nucleotide 2'-phosphodiesterase / 3'-nucleotidase: cpdB (KPR0928_02345).
* 3'-AMP <=> Adenosine. 3'-AMP + H2O <=> Adenosine + Orthophosphate (R01562, EC 3.1.3.6). Catalysed by 2',3'-cyclic-nucleotide 2'-phosphodiesterase / 3'-nucleotidase: cpdB; 5'/3'-nucleotidase: surE.
* 2',3'-Cyclic UMP <=> 3'-UMP. 2',3'-Cyclic UMP + H2O <=> 3'-UMP (R03538, EC 3.1.4.16). Catalysed by 2',3'-cyclic-nucleotide 2'-phosphodiesterase / 3'-nucleotidase: cpdB.
* 3'-UMP <=> Uridine. 3'-UMP + H2O <=> Uridine + Orthophosphate (R01877, EC 3.1.3.6). Catalysed by 2',3'-cyclic-nucleotide 2'-phosphodiesterase / 3'-nucleotidase: cpdB; 5'/3'-nucleotidase: surE.
* Carbamate <=> Carbamoyl phosphate. ATP + Carbamate <=> ADP + Carbamoyl phosphate (R01395, EC 6.3.5.5). Catalysed by carbamoyl-phosphate synthase large subunit: carB; carbamoyl-phosphate synthase small subunit: KPR0928_03830.
* D-Allulose 6-phosphate <=> D-Fructose 6-phosphate (R09031, EC 5.1.3.-). Catalysed by D-allulose-6-phosphate 3-epimerase: KPR0928_13155, KPR0928_13390.
* L-Selenocysteine <=> L-Alanine + Hydrogen selenide. L-Selenocysteine + Reduced acceptor <=> Hydrogen selenide + L-Alanine + Acceptor (R03599, EC 4.4.1.16). Catalysed by cysteine desulfurase / selenocysteine lyase: KPR0928_15375.
* Hydrogen selenide <=> Selenophosphoric acid. ATP + Hydrogen selenide + H2O <=> AMP + Selenophosphoric acid + Orthophosphate (R03595, EC 2.7.9.3). Catalysed by selenide, water dikinase: KPR0928_10605.
* Selenophosphoric acid <=> L-Selenocysteinyl-tRNA(Sec). L-Seryl-tRNA(Sec) + Selenophosphoric acid <=> L-Selenocysteinyl-tRNA(Sec) + Orthophosphate (R08219, EC 2.9.1.1). Catalysed by L-seryl-tRNA(Ser) seleniumtransferase: KPR0928_02495, KPR0928_24890.
* Linoleate <=> Phosphatidylcholine. Phosphatidylcholine + H2O <=> 1-Acyl-sn-glycero-3-phosphocholine + Linoleate (R07064, EC 3.1.1.4). Catalysed by phospholipase A1/A2: KPR0928_00870.
* Glutaminyl-tRNA <=> L-Glutamine. ATP + L-Glutamine + tRNA(Gln) <=> AMP + Diphosphate + Glutaminyl-tRNA (R03652, EC 6.1.1.18). Catalysed by glutaminyl-tRNA synthetase: KPR0928_07595.
* Aminoacetone <=> Methylglyoxal. Aminoacetone + H2O + Oxygen <=> Methylglyoxal + Ammonia + Hydrogen peroxide (R02529, EC 1.4.3.21). Catalysed by primary-amine oxidase: tynA.
* Phylloquinone <=> Phylloquinol. Phylloquinone + NADH + H+ <=> Phylloquinol + NAD+ (R03816, EC 1.6.5.2). Catalysed by NAD(P)H dehydrogenase (quinone): KPR0928_03090; NAD(P)H dehydrogenase (quinone): KPR0928_09705; NAD(P)H dehydrogenase (quinone): KPR0928_02335.
* 2',3'-Cyclic CMP <=> 3'-CMP. 2',3'-Cyclic CMP + H2O <=> 3'-CMP (R03929, EC 3.1.4.16). Catalysed by 2',3'-cyclic-nucleotide 2'-phosphodiesterase / 3'-nucleotidase: cpdB.
* 3'-CMP <=> Cytidine. 3'-CMP + H2O <=> Cytidine + Orthophosphate (R02370, EC 3.1.3.6). Catalysed by 2',3'-cyclic-nucleotide 2'-phosphodiesterase / 3'-nucleotidase: cpdB; 5'/3'-nucleotidase: surE.
* 3-Hydroxyisovaleryl-CoA <=> 3-Methylcrotonyl-CoA. 3-Hydroxyisovaleryl-CoA <=> 3-Methylcrotonyl-CoA + H2O (R04137, EC 4.2.1.17). Catalysed by enoyl-CoA hydratase: KPR0928_11895; 3-hydroxyacyl-CoA dehydrogenase / enoyl-CoA hydratase / 3-hydroxybutyryl-CoA epimerase: fadJ; 3-hydroxyacyl-CoA dehydrogenase / enoyl-CoA hydratase / 3-hydroxybutyryl-CoA epimerase / enoyl-CoA isomerase: fadB.
* 2-Aminoethylphosphonate <=> Phosphonoacetaldehyde. 2-Aminoethylphosphonate + Pyruvate <=> Phosphonoacetaldehyde + L-Alanine (R04152, EC 2.6.1.37). Catalysed by 2-aminoethylphosphonate-pyruvate transaminase: KPR0928_25520.
* alpha-D-Galactosyl-(1->4)-beta-D-galactosyl-(1->4)-beta-D-glucosyl-(1<->1)-ceramide <=> Lactosylceramide. alpha-D-Galactosyl-(1->4)-beta-D-galactosyl-(1->4)-beta-D-glucosyl-(1<->1)-ceramide + H2O <=> D-Galactose + Lactosylceramide (R03618, EC 3.2.1.22). Catalysed by alpha-galactosidase: KPR0928_01820; alpha-galactosidase: KPR0928_00290.
* (2S,3S)-3-Hydroxy-2-methylbutanoyl-CoA <=> 2-Methylacetoacetyl-CoA. (2S,3S)-3-Hydroxy-2-methylbutanoyl-CoA + NAD+ <=> 2-Methylacetoacetyl-CoA + NADH + H+ (R04203, EC 1.1.1.35). Catalysed by 3-hydroxyacyl-CoA dehydrogenase / enoyl-CoA hydratase / 3-hydroxybutyryl-CoA epimerase: fadJ; 3-hydroxyacyl-CoA dehydrogenase / enoyl-CoA hydratase / 3-hydroxybutyryl-CoA epimerase / enoyl-CoA isomerase: fadB.
* (2S,3S)-3-Hydroxy-2-methylbutanoyl-CoA <=> 2-Methylbut-2-enoyl-CoA. (2S,3S)-3-Hydroxy-2-methylbutanoyl-CoA <=> 2-Methylbut-2-enoyl-CoA + H2O (R04204, EC 4.2.1.17). Catalysed by enoyl-CoA hydratase: KPR0928_11895; 3-hydroxyacyl-CoA dehydrogenase / enoyl-CoA hydratase / 3-hydroxybutyryl-CoA epimerase: fadJ; 3-hydroxyacyl-CoA dehydrogenase / enoyl-CoA hydratase / 3-hydroxybutyryl-CoA epimerase / enoyl-CoA isomerase: fadB.
* (1E)-4-Oxobut-1-ene-1,2,4-tricarboxylate <=> (1E,3E)-4-Hydroxybuta-1,3-diene-1,2,4-tricarboxylate (R07839, EC 5.3.2.8). Catalysed by 4-oxalomesaconate tautomerase: KPR0928_25440.
* 4-Hydroxyphenylethanol <=> 4-Hydroxyphenylacetaldehyde. 4-Hydroxyphenylethanol + NAD+ <=> 4-Hydroxyphenylacetaldehyde + NADH + H+ (R04304, EC 1.1.1.90). Catalysed by aryl-alcohol dehydrogenase: KPR0928_14420.
* 4-Carboxy-4-hydroxy-2-oxoadipate <=> (1E)-4-Oxobut-1-ene-1,2,4-tricarboxylate. 4-Carboxy-4-hydroxy-2-oxoadipate <=> (1E)-4-Oxobut-1-ene-1,2,4-tricarboxylate + H2O (R04478, EC 4.2.1.83). Catalysed by 4-oxalomesaconate hydratase: KPR0928_25450.
* 3-(3-Hydroxyphenyl)propanoic acid <=> 3-(2,3-Dihydroxyphenyl)propanoate. 3-(3-Hydroxyphenyl)propanoic acid + Oxygen + NADH + H+ <=> 3-(2,3-Dihydroxyphenyl)propanoate + H2O + NAD+ (R06786, EC 1.14.13.127). Catalysed by 3-(3-hydroxy-phenyl)propionate hydroxylase: mhpA.
* Phenylpropanoate <=> cis-3-(Carboxy-ethyl)-3,5-cyclo-hexadiene-1,2-diol. Phenylpropanoate + Oxygen + NADH + H+ <=> cis-3-(Carboxy-ethyl)-3,5-cyclo-hexadiene-1,2-diol + NAD+ (R06782, EC 1.14.12.19). Catalysed by 3-phenylpropionate/trans-cinnamate dioxygenase ferredoxin reductase component: KPR0928_21590.
* Se-Methyl-L-selenocysteine <=> Methaneselenol. Se-Methyl-L-selenocysteine + H2O <=> Pyruvate + Ammonia + Methaneselenol (R09366, EC 4.4.1.1). Catalysed by cystathionine gamma-lyase: KPR0928_22110.
* L-Selenocysteine <=> L-Selenocystathionine. O-Phosphorylhomoserine + L-Selenocysteine <=> L-Selenocystathionine + Orthophosphate (R04944, EC 2.5.1.48). Catalysed by cystathionine gamma-synthase: KPR0928_00440.
* L-Selenocystathionine <=> Selenohomocysteine. L-Selenocystathionine + H2O <=> Selenohomocysteine + Ammonia + Pyruvate (R04941, EC 4.4.1.13). Catalysed by cysteine-S-conjugate beta-lyase: KPR0928_22200; cysteine-S-conjugate beta-lyase: KPR0928_12085.
* Selenohomocysteine <=> L-Selenomethionine. Selenohomocysteine + 5-Methyltetrahydropteroyltri-L-glutamate <=> L-Selenomethionine + Tetrahydropteroyltri-L-glutamate (R09365, EC 2.1.1.13, 2.1.1.14). Catalysed by 5-methyltetrahydrofolate--homocysteine methyltransferase: metH; 5-methyltetrahydropteroyltriglutamate--homocysteine methyltransferase: KPR0928_00915, KPR0928_15465.
* L-Selenomethionine <=> Methaneselenol. L-Selenomethionine + H2O <=> Methaneselenol + Ammonia + 2-Oxobutanoate (R04770, EC 4.4.1.1). Catalysed by cystathionine gamma-lyase: KPR0928_22110.
* L-Selenomethionine <=> Selenomethionyl-tRNA(Met). ATP + L-Selenomethionine + tRNA(Met) <=> AMP + Diphosphate + Selenomethionyl-tRNA(Met) (R04773, EC 6.1.1.10). Catalysed by methionyl-tRNA synthetase: metG (KPR0928_17710).
* L-Selenocysteine <=> L-Selenocystathionine. O-Succinyl-L-homoserine + L-Selenocysteine <=> L-Selenocystathionine + Succinate (R04946, EC 2.5.1.48). Catalysed by cystathionine gamma-synthase: KPR0928_00440.
* 2',3'-Cyclic GMP <=> Guanosine 3'-phosphate. 2',3'-Cyclic GMP + H2O <=> Guanosine 3'-phosphate (R05135, EC 3.1.4.16). Catalysed by 2',3'-cyclic-nucleotide 2'-phosphodiesterase / 3'-nucleotidase: cpdB.
* Guanosine 3'-phosphate <=> Guanosine. Guanosine 3'-phosphate + H2O <=> Guanosine + Orthophosphate (R02148, EC 3.1.3.6). Catalysed by 2',3'-cyclic-nucleotide 2'-phosphodiesterase / 3'-nucleotidase: cpdB; 5'/3'-nucleotidase: surE.
* trans-3-Chloroallyl aldehyde <=> trans-3-Chloro-2-propene-1-ol. trans-3-Chloro-2-propene-1-ol + NAD+ <=> trans-3-Chloroallyl aldehyde + NADH + H+ (R05233, EC 1.1.1.1). Catalysed by S-(hydroxymethyl)glutathione dehydrogenase / alcohol dehydrogenase: KPR0928_14455; acetaldehyde dehydrogenase / alcohol dehydrogenase: KPR0928_15705; alcohol dehydrogenase, propanol-preferring: adhP; alcohol dehydrogenase: KPR0928_00305.
* cis-3-Chloroallyl aldehyde <=> cis-3-Chloro-2-propene-1-ol. cis-3-Chloro-2-propene-1-ol + NAD+ <=> cis-3-Chloroallyl aldehyde + NADH + H+ (R05234, EC 1.1.1.1). Catalysed by S-(hydroxymethyl)glutathione dehydrogenase / alcohol dehydrogenase: KPR0928_14455; acetaldehyde dehydrogenase / alcohol dehydrogenase: KPR0928_15705; alcohol dehydrogenase, propanol-preferring: adhP; alcohol dehydrogenase: KPR0928_00305.
* cis-2-Chloro-4-carboxymethylenebut-2-en-1,4-olide <=> 2-Chloromaleylacetate. cis-2-Chloro-4-carboxymethylenebut-2-en-1,4-olide + H2O <=> 2-Chloromaleylacetate (R05511, EC 3.1.1.45). Catalysed by carboxymethylenebutenolidase: KPR0928_00920.
* D-Arabitol <=> D-Xylulose. D-Arabitol + NAD+ <=> D-Xylulose + NADH + H+ (R05604, EC 1.1.1.11). Catalysed by D-arabinitol 4-dehydrogenase: KPR0928_17625.
* D-Galactarate <=> 5-Dehydro-4-deoxy-D-glucarate. D-Galactarate <=> 5-Dehydro-4-deoxy-D-glucarate + H2O (R05608, EC 4.2.1.42). Catalysed by galactarate dehydratase: garD (KPR0928_22805).
* Reduced riboflavin <=> Riboflavin. Reduced riboflavin + NADP+ <=> Riboflavin + NADPH + H+ (R05707, EC 1.5.1.41). Catalysed by NAD(P)H-flavin reductase: fre.
* Cobalt-precorrin 3 <=> Cobalt-precorrin 4. Cobalt-precorrin 3 + S-Adenosyl-L-methionine <=> Cobalt-precorrin 4 + S-Adenosyl-L-homocysteine (R05809, EC 2.1.1.131). Catalysed by precorrin-3B C17-methyltransferase / cobalt-factor III methyltransferase: cbiH.
* D-Sorbitol <=> Sorbitol 6-phosphate. Protein N(pi)-phospho-L-histidine + D-Sorbitol <=> Protein histidine + Sorbitol 6-phosphate (R05820, EC 2.7.1.198). Catalysed by glucitol/sorbitol PTS system EIIA component: KPR0928_19975; glucitol/sorbitol PTS system EIIB component: srlE (KPR0928_19970); glucitol/sorbitol PTS system EIIC component: srlA (KPR0928_19965).
* Sorbitol 6-phosphate <=> Sorbose 1-phosphate. Sorbitol 6-phosphate + NADP+ <=> Sorbose 1-phosphate + NADPH + H+ (R03234, EC 1.1.1.-). Catalysed by L-sorbose 1-phosphate reductase: KPR0928_01295.
* Sorbitol 6-phosphate <=> D-Fructose 6-phosphate. Sorbitol 6-phosphate + NAD+ <=> D-Fructose 6-phosphate + NADH + H+ (R07133, EC 1.1.1.140). Catalysed by sorbitol-6-phosphate 2-dehydrogenase: KPR0928_01320, KPR0928_19980.
* L-Allothreonine <=> Glycine. L-Allothreonine <=> Glycine + Acetaldehyde (R06171, EC 4.1.2.48). Catalysed by threonine aldolase: KPR0928_08840.
* (R,R)-Tartaric acid <=> 2-Hydroxy-3-oxosuccinate. (R,R)-Tartaric acid + NAD+ <=> 2-Hydroxy-3-oxosuccinate + NADH + H+ (R06180, EC 1.1.1.93). Catalysed by tartrate dehydrogenase/decarboxylase / D-malate dehydrogenase: KPR0928_09635, KPR0928_10855.
* 1-(1-Alkenyl)-sn-glycero-3-phosphoethanolamine <=> O-1-Alk-1-enyl-2-acyl-sn-glycero-3-phosphoethanolamine. O-1-Alk-1-enyl-2-acyl-sn-glycero-3-phosphoethanolamine + H2O <=> 1-(1-Alkenyl)-sn-glycero-3-phosphoethanolamine + Carboxylate (R07379, EC 3.1.1.4). Catalysed by phospholipase A1/A2: KPR0928_00870.
* (R)-Lipoate <=> Lipoyl-AMP. ATP + (R)-Lipoate <=> Diphosphate + Lipoyl-AMP (R07770, EC 6.3.1.20). Catalysed by lipoate---protein ligase: lplA.
* 2-Fluorobenzoate <=> 2-Fluorocyclohexadiene-cis,cis-1,2-diol-1-carboxylate. 2-Fluorobenzoate + NADH + H+ + Oxygen <=> 2-Fluorocyclohexadiene-cis,cis-1,2-diol-1-carboxylate + NAD+ (R08100, EC 1.14.12.10). Catalysed by benzoate/toluate 1,2-dioxygenase subunit alpha: KPR0928_14035; benzoate/toluate 1,2-dioxygenase subunit beta: KPR0928_14030; benzoate/toluate 1,2-dioxygenase reductase component: KPR0928_14025.
* 3-Fluorobenzoate <=> 5-Fluorocyclohexadiene-cis,cis-1,2-diol-1-carboxylate. 3-Fluorobenzoate + NADH + H+ + Oxygen <=> 5-Fluorocyclohexadiene-cis,cis-1,2-diol-1-carboxylate + NAD+ (R08109, EC 1.14.12.10). Catalysed by benzoate/toluate 1,2-dioxygenase subunit alpha: KPR0928_14035; benzoate/toluate 1,2-dioxygenase subunit beta: KPR0928_14030; benzoate/toluate 1,2-dioxygenase reductase component: KPR0928_14025.
* 5-Fluorocyclohexadiene-cis,cis-1,2-diol-1-carboxylate <=> 4-Fluorocatechol. 5-Fluorocyclohexadiene-cis,cis-1,2-diol-1-carboxylate + NAD+ <=> 4-Fluorocatechol + NADH + CO2 + H+ (R08112, EC 1.3.1.25). Catalysed by dihydroxycyclohexadiene carboxylate dehydrogenase: benD.
* 4-Fluorocatechol <=> 3-Fluoro-cis,cis-muconate. 4-Fluorocatechol + Oxygen <=> 3-Fluoro-cis,cis-muconate (R08115, EC 1.13.11.1). Catalysed by catechol 1,2-dioxygenase: KPR0928_14040.
* 3-Fluoro-cis,cis-muconate <=> 4-Fluoromuconolactone (R08116, EC 5.5.1.1). Catalysed by muconate cycloisomerase: KPR0928_14050.
* 4-Fluoromuconolactone <=> 2-Maleylacetate. 4-Fluoromuconolactone + H2O <=> 2-Maleylacetate + Hydrofluoric acid (R08121, EC 3.1.1.45). Catalysed by carboxymethylenebutenolidase: KPR0928_00920.
* 4-Fluorobenzoate <=> 4-Fluorocyclohexadiene-cis,cis-1,2-diol-1-carboxylate. 4-Fluorobenzoate + NADH + H+ + Oxygen <=> 4-Fluorocyclohexadiene-cis,cis-1,2-diol-1-carboxylate + NAD+ (R08110, EC 1.14.12.10). Catalysed by benzoate/toluate 1,2-dioxygenase subunit alpha: KPR0928_14035; benzoate/toluate 1,2-dioxygenase subunit beta: KPR0928_14030; benzoate/toluate 1,2-dioxygenase reductase component: KPR0928_14025.
* 4-Fluorocyclohexadiene-cis,cis-1,2-diol-1-carboxylate <=> 4-Fluorocatechol. 4-Fluorocyclohexadiene-cis,cis-1,2-diol-1-carboxylate + NAD+ <=> 4-Fluorocatechol + NADH + CO2 + H+ (R08113, EC 1.3.1.25). Catalysed by dihydroxycyclohexadiene carboxylate dehydrogenase: benD.
* FADH2 <=> FAD. FADH2 + NAD+ <=> FAD + NADH + H+ (R09748, EC 1.5.1.36). Catalysed by flavin reductase (NADH): hpaC.
* Reduced riboflavin <=> Riboflavin. Reduced riboflavin + NAD+ <=> Riboflavin + NADH + H+ (R09750, EC 1.5.1.36, 1.5.1.41). Catalysed by flavin reductase (NADH): hpaC; NAD(P)H-flavin reductase: fre.
* 1D-chiro-Inositol <=> 1-Keto-D-chiro-inositol. 1D-chiro-Inositol + NAD+ <=> 1-Keto-D-chiro-inositol + NADH + H+ (R09951, EC 1.1.1.369). Catalysed by myo-inositol 2-dehydrogenase / D-chiro-inositol 1-dehydrogenase: KPR0928_02725, KPR0928_06530.
* 1-Keto-D-chiro-inositol <=> 2,4,6/3,5-Pentahydroxycyclohexanone (R09952, EC 5.3.99.11). Catalysed by 2-keto-myo-inositol isomerase: KPR0928_02670.
* Linamarin <=> Acetone cyanohydrin. Linamarin + H2O <=> Acetone cyanohydrin + beta-D-Glucose (R10040, EC 3.2.1.21). Catalysed by beta-glucosidase: KPR0928_17755.
* Biotin sulfoxide <=> Biotin. Biotin sulfoxide + NADPH + H+ <=> Biotin + NADP+ + H2O (R10127, EC 1.-.-.-). Catalysed by biotin/methionine sulfoxide reductase: KPR0928_07290, KPR0928_24735.
* Propane-1,2-diol <=> Hydroxyacetone. Propane-1,2-diol + NAD+ <=> Hydroxyacetone + NADH + H+ (R10717, EC 1.1.1.6). Catalysed by glycerol dehydrogenase: gldA.
* L-Allothreonine <=> L-2-Amino-3-oxobutanoic acid. L-Allothreonine + NADP+ <=> L-2-Amino-3-oxobutanoic acid + NADPH + H+ (R10851, EC 1.1.1.381). Catalysed by 3-hydroxy acid dehydrogenase / malonic semialdehyde reductase: KPR0928_12485.
* (S)-2-Aminobutanoate <=> 2-Oxobutanoate. (S)-2-Aminobutanoate + 2-Oxoglutarate <=> 2-Oxobutanoate + L-Glutamate (R10991, EC 2.6.1.42). Catalysed by branched-chain amino acid aminotransferase: KPR0928_00625.
* (S)-2-Aminobutanoate <=> gamma-L-Glutamyl-L-2-aminobutyrate. ATP + L-Glutamate + (S)-2-Aminobutanoate <=> ADP + Orthophosphate + gamma-L-Glutamyl-L-2-aminobutyrate (R10993, EC 6.3.2.2). Catalysed by glutamate---cysteine ligase: KPR0928_19870.
* gamma-L-Glutamyl-L-2-aminobutyrate <=> Ophthalmate. ATP + gamma-L-Glutamyl-L-2-aminobutyrate + Glycine <=> ADP + Orthophosphate + Ophthalmate (R10994, EC 6.3.2.3). Catalysed by glutathione synthase: KPR0928_21670.
* (R)-Lipoate <=> Enzyme N6-(lipoyl)lysine. ATP + (R)-Lipoate + [Lipoyl-carrier protein]-L-lysine <=> Protein N6-(lipoyl)lysine + AMP + Diphosphate (R11143, EC 6.3.1.20). Catalysed by lipoate---protein ligase: lplA.
* Oxamate <=> Oxalate. Oxamate + H2O <=> Oxalate + Ammonia (R11617, EC 3.5.1.126). Catalysed by oxamate amidohydrolase: KPR0928_13525.
* H. pylori KDO2-lipid IVA <=> Stearoyl-KDO2-lipid IVA. Octadecanoyl-[acyl-carrier protein] + H. pylori KDO2-lipid IVA <=> Stearoyl-KDO2-lipid IVA + Acyl-carrier protein (R12193, EC 2.3.1.-). Catalysed by Kdo2-lipid IVA lauroyltransferase/acyltransferase: KPR0928_06475, KPR0928_09900.
* Acyl-[acyl-carrier protein] <=> Acyl phosphate. Acyl-[acyl-carrier protein] + Orthophosphate <=> Acyl phosphate + Acyl-carrier protein (R12240, EC 2.3.1.274). Catalysed by phosphate acyltransferase: KPR0928_10000.
* (R)-Lipoate <=> Lipoylprotein. ATP + (R)-Lipoate + Glycine cleavage system H <=> Lipoylprotein + AMP + Diphosphate (R12433, EC 6.3.1.20). Catalysed by lipoate---protein ligase: lplA.
* Dihydrolipoate <=> Dihydrolipoyl-AMP. ATP + Dihydrolipoate <=> Dihydrolipoyl-AMP + Diphosphate (R12434). Catalysed by lipoate---protein ligase: lplA.
* Daidzin <=> Daidzein. Daidzin + H2O <=> Daidzein + beta-D-Glucose (R13051, EC 3.2.1.21). Catalysed by beta-glucosidase: KPR0928_17755.
* Acyl-[acyl-carrier protein] + Malonyl-[acyl-carrier protein] <=> 3-Oxoacyl-[acyl-carrier protein] + CO2 + Acyl-carrier protein (R02768, EC 2.3.1.179, 2.3.1.41). Catalysed by 3-oxoacyl-[acyl-carrier-protein] synthase I: KPR0928_18470; 3-oxoacyl-[acyl-carrier-protein] synthase II: KPR0928_10025, KPR0928_13570.

Other genes on the map:
* KPR0928_25885: ATP synthase F0F1 subunit A [K02108]
* KPR0928_25875: ATP F0F1 synthase subunit B [K02109]
* KPR0928_25880: ATP F0F1 synthase subunit C [K02110]
* KPR0928_25865: ATP F0F1 synthase subunit alpha [K02111; EC 7.1.2.2, 7.2.2.1]
* KPR0928_25855: ATP synthase F0F1 subunit beta [K02112; EC 7.1.2.2, 7.2.2.1]
* KPR0928_25870: ATP F0F1 synthase subunit delta [K02113]
* atpC (KPR0928_25850): ATP synthase F0F1 subunit epsilon [K02114]
* KPR0928_25860: ATP F0F1 synthase subunit gamma [K02115]
* KPR0928_05590: cytochrome o ubiquinol oxidase subunit III [K02299]
* KPR0928_05585: cytochrome o ubiquinol oxidase subunit IV [K02300]
* KPR0928_20565: hypothetical protein [K02431; EC 5.1.3.29]
* nagB (KPR0928_07585): glucosamine-6-phosphate deaminase [K02564; EC 3.5.99.6]
* KPR0928_25025: ADP-heptose--LPS heptosyltransferase [K02841; EC 2.4.99.23]
* KPR0928_25020: ADP-heptose--LPS heptosyltransferase [K02843; EC 2.4.99.24]
* KPR0928_25055: glycosyl transferase family 1 [K02844; EC 2.4.1.-]
* KPR0928_25050: glycosyl transferase family 9 [K02849; EC 2.4.99.25]
* KPR0928_04075: cell division protein FtsI [K03587; EC 3.4.16.4]
* KPR0928_16435: peptidoglycan synthase [K03587; EC 3.4.16.4]
* mtgA (KPR0928_23190): peptidoglycan transglycosylase [K03814; EC 2.4.99.28]
* KPR0928_10090: NADH dehydrogenase [K03885; EC 1.6.5.9]
* mrcB (KPR0928_04480): bifunctional glycosyl transferase/transpeptidase [K05365; EC 2.4.99.28, 3.4.16.4]
* mrcA (KPR0928_24005): penicillin-binding protein 1A [K05366; EC 2.4.99.28, 3.4.16.4]
* KPR0928_19145: penicillin-binding protein 1C [K05367; EC 2.4.99.28]
* KPR0928_07420: penicillin-binding protein 2 [K05515; EC 3.4.16.4]
* KPR0928_13800: penicillin-binding protein [K05515; EC 3.4.16.4]
* KPR0928_07405: D-alanyl-D-alanine carboxypeptidase [K07258; EC 3.4.16.4]
* KPR0928_08450: peptidase M15 [K07258; EC 3.4.16.4]
* KPR0928_17255: D-alanyl-D-alanine carboxypeptidase [K07258; EC 3.4.16.4]
* KPR0928_23065: D-alanyl-D-alanine carboxypeptidase [K07259; EC 3.4.16.4, 3.4.21.-]
* KPR0928_22930: hypothetical protein [K24843]
* KPR0928_16320: hypothetical protein [K29029; EC 5.3.2.2]
* KPR0928_15415: lactate dehydrogenase [K29125; EC 1.1.5.15]
* lldD (KPR0928_24950): lactate dehydrogenase [K29125; EC 1.1.5.15]

Modules complete in this genome:
* Valine/isoleucine biosynthesis, pyruvate => valine / 2-oxobutanoate => isoleucine (M00019)
* Serine biosynthesis, glycerate-3P => serine (M00020)
* Cysteine biosynthesis, serine => cysteine (M00021)
* Shikimate pathway, phosphoenolpyruvate + erythrose-4P => chorismate (M00022)
* Tryptophan biosynthesis, chorismate => tryptophan (M00023)
* Phenylalanine biosynthesis, chorismate => phenylpyruvate => phenylalanine (M00024)
* Tyrosine biosynthesis, chorismate => HPP => tyrosine (M00025)
* Riboflavin biosynthesis, plants and bacteria, GTP => riboflavin/FMN/FAD (M00125)
* Tetrahydrofolate biosynthesis, GTP => THF (M00126)
* Fumarate reductase, prokaryotes (M00150)
* C10-C20 isoprenoid biosynthesis, bacteria (M00364)
* Histidine biosynthesis, PRPP => histidine (M00026)
* Ornithine biosynthesis, glutamate => ornithine (M00028)
* Methionine degradation (M00035)
* Thiamine biosynthesis, prokaryotes, AIR (+ DXP/tyrosine) => TMP/TPP (M00127)
* De novo purine biosynthesis, PRPP + glutamine => IMP (M00048)
* Adenine ribonucleotide biosynthesis, IMP => ADP,ATP (M00049)
* Guanine ribonucleotide biosynthesis, IMP => GDP,GTP (M00050)
* De novo pyrimidine biosynthesis, glutamine (+ PRPP) => UMP (M00051)
* Pyrimidine ribonucleotide biosynthesis, UMP => UDP/UTP,CDP/CTP (M00052)
* Deoxyribonucleotide biosynthesis, ADP/GDP/CDP/UDP => dATP/dGTP/dCTP/dUTP (M00053)
* Methionine salvage pathway (M00034)
* beta-Oxidation, acyl-CoA synthesis (M00086)
* Polyamine biosynthesis, arginine => agmatine => putrescine => spermidine (M00133)
* GABA biosynthesis, prokaryotes, putrescine => GABA (M00136)
* KDO2-lipid A biosynthesis, Raetz pathway, LpxL-LpxM type (M00060)
* Glucuronate degradation, glucuronate => pyruvate + glyceraldehyde-3P (M00061)
* CMP-KDO biosynthesis, ribulose-5P => CMP-KDO (M00063)
* ADP-LDmanHep biosynthesis, sedoheptulose-7P => ADP-LDmanHep (M00064)
* Cysteine biosynthesis, homocysteine + serine => cysteine (M00338)
* Histidine degradation, histidine => N-formiminoglutamate => glutamate (M00045)
* NADH:quinone oxidoreductase, prokaryotes (M00144)
* Succinate dehydrogenase, prokaryotes (M00149)
* Citrate cycle, first carbon oxidation, oxaloacetate => 2-oxoglutarate (M00010)
* Citrate cycle, second carbon oxidation, 2-oxoglutarate => oxaloacetate (M00011)
* Glyoxylate cycle (M00012)
* Glycolysis, core module involving three-carbon compounds (M00002)
* Gluconeogenesis, oxaloacetate => fructose-6P (M00003)
* Pentose phosphate pathway (Pentose phosphate cycle) (M00004)
* PRPP biosynthesis, ribose-5P => PRPP (M00005)
* Pentose phosphate pathway, oxidative phase, glucose-6P => ribulose-5P (M00006)
* Glycolysis (Embden-Meyerhof pathway), glucose => pyruvate (M00001)
* NAD biosynthesis, aspartate => quinolinate => NAD (M00115)
* Menaquinone biosynthesis, chorismate (+ polyprenyl-PP) => menaquinol (M00116)
* Ubiquinone biosynthesis, prokaryotes, chorismate (+ polyprenyl-PP) => ubiquinol (M00117)
* Glutathione biosynthesis, glutamate => glutathione (M00118)
* Pantothenate biosynthesis, valine/L-aspartate => pantothenate (M00119)
* Pentose phosphate pathway, non-oxidative phase, fructose-6P => ribose-5P (M00007)
* Entner-Doudoroff pathway, glucose-6P => glyceraldehyde-3P + pyruvate (M00008)
* Citrate cycle (TCA cycle, Krebs cycle) (M00009)
* Proline biosynthesis, glutamate => proline (M00015)
* Lysine biosynthesis, succinyl-DAP pathway, aspartate => lysine (M00016)
* Methionine biosynthesis, aspartate => homoserine => methionine (M00017)
* Threonine biosynthesis, aspartate => homoserine => threonine (M00018)
* Coenzyme A biosynthesis, pantothenate => CoA (M00120)
* Heme biosynthesis, plants and bacteria, glutamate => heme (M00121)
* Cobalamin biosynthesis, cobyrinate a,c-diamide => cobalamin (M00122)
* Biotin biosynthesis, pimeloyl-ACP/CoA => biotin (M00123)
* Pyridoxal phosphate biosynthesis, erythrose-4P => pyridoxal-P (M00124)
* C5 isoprenoid biosynthesis, non-mevalonate pathway (M00096)
* Assimilatory sulfate reduction, sulfate => H2S (M00176)
* Homoprotocatechuate degradation, homoprotocatechuate => 2-oxohept-3-enedioate (M00533)
* Trans-cinnamate degradation, trans-cinnamate => acetyl-CoA (M00545)
* UDP-Glc biosynthesis, Glc => UDP-Glc (M00549)
* Ascorbate degradation, ascorbate => D-xylulose-5P (M00550)
* Galactonate degradation, De Ley-Doudoroff pathway, galactonate => glycerate-3P (M00552)
* Betaine biosynthesis, choline => betaine (M00555)
* Glycine cleavage system (M00621)
* Galactose degradation, Leloir pathway, galactose => alpha-D-glucose-1P (M00632)
* Cytochrome o ubiquinol oxidase (M00417)
* Assimilatory nitrate reduction, nitrate => ammonia (M00531)
* UDP-Gal biosynthesis, Gal => UDP-Gal (M00554)
* Dissimilatory nitrate reduction, nitrate => ammonia (M00530)
* Benzoate degradation, benzoate => catechol / methylbenzoate => methylcatechol (M00551)
* Catechol ortho-cleavage, catechol => 3-oxoadipate (M00568)
* Isoleucine biosynthesis, threonine => 2-oxobutanoate => isoleucine (M00570)
* Pimeloyl-ACP biosynthesis, BioC-BioH pathway, malonyl-ACP => pimeloyl-ACP (M00572)
* Galacturonate degradation, bacteria, galacturonate => pyruvate + glyceraldehyde-3P (M00631)
* F-type ATPase, prokaryotes and chloroplasts (M00157)
* Phosphate acetyltransferase-acetate kinase pathway, acetyl-CoA => acetate (M00579)
* Leucine biosynthesis, 2-oxoisovalerate => 2-oxoisocaproate (M00432)
* Fatty acid biosynthesis, initiation (M00082)
* Fatty acid biosynthesis, elongation (M00083)
* CAM (Crassulacean acid metabolism), dark (M00168)
* Pyruvate oxidation, pyruvate => acetyl-CoA (M00307)
* beta-Oxidation (M00087)
* Phosphatidylethanolamine (PE) biosynthesis, PA => PS => PE (M00093)
* Arginine biosynthesis, ornithine => arginine (M00844)
* Siroheme biosynthesis, glutamyl-tRNA => siroheme (M00846)
* Glycogen degradation, glycogen => glucose-6P (M00855)
* Glycogen biosynthesis, glucose-1P => glycogen/starch (M00854)
* Arginine succinyltransferase pathway, arginine => glutamate (M00879)
* Lipoic acid biosynthesis, plants and bacteria, octanoyl-ACP => dihydrolipoyl-E2/H (M00881)
* Molybdenum cofactor biosynthesis, GTP => molybdenum cofactor (M00880)
* Phenylacetate degradation, phenylaxetate => acetyl-CoA/succinyl-CoA (M00878)
* Pyrimidine deoxyribonucleotide biosynthesis, UDP => dTTP (M00938)
* Pyrimidine degradation, uracil => 3-hydroxypropanoate (M00939)
* Proline degradation, proline => glutamate (M00970)
* Lysine degradation, bacteria, L-lysine => succinate (M00956)
* UDP-GlcNAc biosynthesis, prokaryotes, Fru-6P => UDP-GlcNAc (M00909)
* Thiamine salvage pathway, HMP/HET => TMP (M00899)
* Ubiquinone biosynthesis, O2-independent, prokaryotes, chorismate (+ polyprenyl-PP) => ubiquinol (M00989)
* UDP-MurNAc biosynthesis, Fru-6P => UDP-MurNAc (M00995)
* PreQ1 biosynthesis, GTP => 7-Aminomethyl-7-deazaguanine (M00988)
* UDP-GlcA/GalA biosynthesis, UDP-Glc => UDP-GlcA => UDP-GalA (M00999)
* UDP-ManNAcA biosynthesis, UDP-GlcNAc => UDP-ManNAcA (M01014)
* UDP-Galf biosynthesis, UDP-Glc => UDP-Galf (M01004)
* dTDP-D-Fuc4NAc biosynthesis, Glc-1P => dTDP-D-Fuc4NAc (M01025)

Related pathways:
* Glycolysis / Gluconeogenesis; Citrate cycle (TCA cycle); Pentose phosphate pathway; Pentose and glucuronate interconversions; Fructose and mannose metabolism; Galactose metabolism; Ascorbate and aldarate metabolism; Fatty acid biosynthesis; Fatty acid degradation; Ubiquinone and other terpenoid-quinone biosynthesis; Oxidative phosphorylation; Arginine biosynthesis; Purine metabolism; Pyrimidine metabolism; Alanine, aspartate and glutamate metabolism; Glycine, serine and threonine metabolism; Monobactam biosynthesis; Cysteine and methionine metabolism; Valine, leucine and isoleucine degradation; Valine, leucine and isoleucine biosynthesis; Lysine biosynthesis; Lysine degradation; Arginine and proline metabolism; Carbapenem biosynthesis; Histidine metabolism; Tyrosine metabolism; Phenylalanine metabolism; Chlorocyclohexane and chlorobenzene degradation; Benzoate degradation; Fluorobenzoate degradation; Tryptophan metabolism; Phenylalanine, tyrosine and tryptophan biosynthesis; Novobiocin biosynthesis; beta-Alanine metabolism; Taurine and hypotaurine metabolism; Phosphonate and phosphinate metabolism; Selenocompound metabolism; Cyanoamino acid metabolism; D-Amino acid metabolism; Glutathione metabolism; Starch and sucrose metabolism; Other glycan degradation; Amino sugar and nucleotide sugar metabolism; Streptomycin biosynthesis; Polyketide sugar unit biosynthesis; Acarbose and validamycin biosynthesis; Lipopolysaccharide biosynthesis; O-Antigen nucleotide sugar biosynthesis; O-Antigen repeat unit biosynthesis; Exopolysaccharide biosynthesis; Peptidoglycan biosynthesis; Teichoic acid biosynthesis; Glycerolipid metabolism; Inositol phosphate metabolism; Glycerophospholipid metabolism; Ether lipid metabolism; alpha-Linolenic acid metabolism; Sphingolipid metabolism; Pyruvate metabolism; Dioxin degradation; Xylene degradation; Toluene degradation; Chloroalkane and chloroalkene degradation; Naphthalene degradation; Aminobenzoate degradation; Glyoxylate and dicarboxylate metabolism; Nitrotoluene degradation; Propanoate metabolism; Styrene degradation; Butanoate metabolism; C5-Branched dibasic acid metabolism; One carbon pool by folate; Methane metabolism; Thiamine metabolism; Riboflavin metabolism; Vitamin B6 metabolism; Nicotinate and nicotinamide metabolism; Pantothenate and CoA biosynthesis; Biotin metabolism; Lipoic acid metabolism; Folate biosynthesis; Porphyrin metabolism; Terpenoid backbone biosynthesis; Pinene, camphor and geraniol degradation; Nitrogen metabolism; Sulfur metabolism; Caprolactam degradation; Degradation of flavonoids; Biosynthesis of various plant secondary metabolites; Biosynthesis of unsaturated fatty acids; Biosynthesis of siderophore group nonribosomal peptides
